EMBL GEMs Calothrix sp PCC 6303: Riboflavin metabolism
Organism: Calothrix sp PCC 6303
3 reactions and 3 genes.
The model file names no subsystems; reactions are grouped by the subsystem or pathway that their identifiers have in BiGG, VMH, KEGG or MetaCyc, so a group may be only a fragment of its pathway.

- FMN + H2O -> Phosphate + Riboflavin in the cytosol. ACP1 FMN (EC 3.1.3.2), encoded by WP_015199764.1.
- GTP + 3 H2O -> Formate + 2 H+ + Diphosphate + 2 5 Diamino 6 hydroxy 4 5 phosphoribosylamino pyrimidine in the cytosol. GTP cyclohydrolase II, encoded by WP_015196489.1.
- H+ + H2O + 2 5 Diamino 6 hydroxy 4 5 phosphoribosylamino pyrimidine -> 5-Amino-6-(5'-phosphoribosylamino)uracil + Ammonium in the cytosol. Diaminohydroxyphosphoribosylaminopyrimidine deaminase, encoded by WP_015200311.1.

Genes: WP_015199764.1, WP_015200311.1, WP_015196489.1